bin3.fa_assembly.RAST.mdl (vicru93/Community-scale-metabolic-modelling-in-AD): methyl-coenzyme M oxidation to CO2
Organism: an organism or community that the file does not name
3 reactions and 6 genes.
The model file names no subsystems; reactions are grouped by the subsystem or pathway that their identifiers have in BiGG, VMH, KEGG or MetaCyc, so a group may be only a fragment of its pathway.

1. FTRMBARK-RXN (rxn19735_c0), EC 2.3.1.-
   5-formyl-H4SPT + Methanofurans => H+ + tetrahydrosarcinapterin + Formyl-methanofurans  (cytosol)
   Genes: bin3.fa_assembly.RAST.CDS.2207 and bin3.fa_assembly.RAST.CDS.2207_mRNA

2. MERMBARK-RXN (rxn20187_c0), EC 1.5.98.-, 1.5.99.-
   H+ + 1-[4-({(1R)-1-[(6S,7S)-2-amino-5,7-dimethyl-4-oxo-3,4,5,6,7,8-hexahydropteridin-6-yl]ethyl}amino)phenyl]-5-O-[5-O-({[(2S)-4-carboxylato-1-{[(1S)-1,3-dicarboxylatopropyl]amino}-1-oxobutan-2-yl]oxy}phosphinato)-alpha-DD-ribofuranosyl]-1-deoxy-D-ribitol + Oxidized-Factor-F420 <=> 5,10-Methylene-H4SPT + Reduced-Factor-F420  (cytosol)
   Genes: bin3.fa_assembly.RAST.CDS.3066_mRNA and bin3.fa_assembly.RAST.CDS.3066

3. MTDMBARK-RXN (rxn20214_c0), EC 1.5.99.-
   2 H+ + 5,10-Methylene-H4SPT + Oxidized-Factor-F420 <=> methenyl-tetrahydrosarcinapterin + Reduced-Factor-F420  (cytosol)
   Genes: bin3.fa_assembly.RAST.CDS.1859_mRNA and bin3.fa_assembly.RAST.CDS.1859